AGORA2 Salmonella enterica subsp enterica serovar Enteritidis str CDC 2010K 1566, a genome-scale metabolic model of Salmonella enterica subsp enterica serovar Enteritidis str CDC 2010K 1566: subsystems with one or two reactions

Carbon fixation pathways in prokaryotes
- 3-hydroxypropanoyl-CoA(4-) ⇌ H2O + acryloyl-CoA(4-) in the cytosol. 3-Hydroxypropionyl-CoA hydro-lyase, encoded by SEEE1566_RS27610 or SEEE1566_RS24670.

Phosphonate and phosphinate metabolism
- (2-Aminoethyl)phosphonate + Pyruvate → L-alanine + Phosphonoacetaldehyde in the cytosol. 2 aminoethylphosphonate pyruvate transaminase (EC 2.6.1.37), encoded by SEEE1566_RS29785.

Aminobenzoate degradation
- Benzamide + H2O → benzoate + Ammonium in the cytosol. Acylamide aminohydrolase (EC 3.5.1.4), encoded by SEEE1566_RS29170 or SEEE1566_RS30720.

Transport, extracellular
- Benzamide [extracellular space] ⇌ Benzamide [periplasm]. Benzamide diffusion extracellular to periplasm, no gene assigned.

Biosynthesis of siderophore group nonribosomal peptides
- H2O + Isochorismate → 2,3-Dihydro-2,3-dihydroxybenzoate + Pyruvate in the cytosol. isochorismatase (EC 3.3.2.1), encoded by SEEE1566_RS30550.
- 2,3-Dihydro-2,3-dihydroxybenzoate + NAD+ ⇌ 2,3-Dihydroxybenzoate + H+ + NADH in the cytosol. 2,3-dihydro-2,3-dihydroxybenzoate dehydrogenase (EC 1.3.1.28), encoded by SEEE1566_RS30555.

Nucleotide sugar metabolism
- dTTP + D-Glucose 1-phosphate + H+ → dTDP-glucose(2-) + Diphosphate in the cytosol. Glucose-1-Phosphate Thymidylyltransferase (EC 2.7.7.24), encoded by SEEE1566_RS45180 or SEEE1566_RS24005.
- dTDP-glucose(2-) → dTDP-4-dehydro-6-deoxy-alpha-D-glucose(2-) + H2O in the cytosol. DTDPglucose 4, 6-Dehydratase (EC 4.2.1.46), encoded by SEEE1566_RS45190 or SEEE1566_RS45145 or SEEE1566_RS24000.

tRNA Charging
- L-Glutamyl-tRNA(Glu) + H+ + NADPH → L-Glutamate 1-semialdehyde + NADP+ + tRNA (Glu) in the cytosol. glutamyl-tRNA reductase (EC 1.2.1.70), encoded by SEEE1566_RS34355.
- ATP + L-glutamate + tRNA (Glu) → AMP + L-Glutamyl-tRNA(Glu) + Diphosphate in the cytosol. Glutamyl-tRNA synthetase (EC 6.1.1.17), encoded by SEEE1566_RS27770.

Miscellaneous
- CO2 + H2O ⇌ H+ + Bicarbonate in the cytosol. Carboxylic Acid Dissociation (EC 4.2.1.1), encoded by SEEE1566_RS45880 or SEEE1566_RS38360.

Squalene and cholesterol synthesis
- Isopentenyl diphosphate ⇌ Dimethylallyl diphosphate in the cytosol. Isopentenyl-Diphosphate D-Isomerase (EC 5.3.3.2), encoded by SEEE1566_RS40675.

Aminophosphonate metabolism
- H2O + Phosphonoacetaldehyde → Acetaldehyde + phosphate in the cytosol. phosphonoacetaldehyde hydrolase (EC 3.11.1.1), encoded by SEEE1566_RS29790.

Oxidative phosphorylation
- H2O + Diphosphate → H+ + 2 phosphate in the cytosol. Inorganic Diphosphatase (EC 3.6.1.1), encoded by SEEE1566_RS31555.

Lipoate metabolism
- ATP + Lipoate ⇌ lipoyl-AMP(1-) + Diphosphate in the cytosol. RE1944 (EC 2.3.1.65), encoded by SEEE1566_RS26865 or SEEE1566_RS26860.

Selenoamino acid metabolism
- ATP + H2O + Selenide → AMP + phosphate + Selenophosphate in the cytosol. Selenophosphate Synthase (EC 2.7.9.3), encoded by SEEE1566_RS43680.

Naphthalene degradation
- Naphthyl-2-methyl-succinic acid + Succinyl-CoA ⇌ Naphthyl-2-methyl-succinyl-CoA + Succinate in the cytosol. Acetyl-CoA:acetoacetyl-CoA transferase, alpha subunit (EC 2.8.3.8) (EC 2.8.3.-), encoded by SEEE1566_RS43395 and SEEE1566_RS43395.